blankName (saracardoso/Metabolic_Models): Omega-3 fatty acid metabolism
Organism: Homo sapiens
75 reactions and 53 genes.

1. MAR02472, EC 1.14.19.-
   H+ + linolenoyl-CoA + NADPH + O2 -> (6Z,9Z,12Z,15Z)-octadecatetraenoyl-CoA + 2 H2O + NADP+  (cytosol)
   Genes: FADS2 or FADS1 or FADS3 Closed in the default model.

2. MAR02475, EC 2.3.1.199
   (6Z,9Z,12Z,15Z)-octadecatetraenoyl-CoA + H+ + malonyl-CoA -> 3-keto-eicosa-8,11,14,17-all-cis-tetraenoyl-CoA + CO2 + CoA  (cytosol)
   Genes: ELOVL5 or ELOVL1 or ELOVL4 or ELOVL3 or ELOVL7 or ELOVL6 or ELOVL2
   Evidence: PMID 10970790, 10970790

3. MAR02478, EC 1.1.1.330
   3-keto-eicosa-8,11,14,17-all-cis-tetraenoyl-CoA + H+ + NADPH -> 3(S)-hydroxy-all-cis-8,11,14,17-eicosatetraenoyl-CoA + NADP+  (cytosol)
   Genes: HSD17B12
   Evidence: PMID 10970790, 10970790

4. MAR02480, EC 4.2.1.134
   3(S)-hydroxy-all-cis-8,11,14,17-eicosatetraenoyl-CoA -> eicosa-(2E,8Z,11Z,14Z,17Z)-pentaenoyl-CoA + H2O  (cytosol)
   Genes: HACD3 or HIGD2A or HACD1 or HACD4 or HACD2
   Evidence: PMID 10970790, 10970790

5. MAR02482, EC 1.3.1.93
   eicosa-(2E,8Z,11Z,14Z,17Z)-pentaenoyl-CoA + H+ + NADPH -> (8Z,11Z,14Z,17Z)-eicosatetraenoyl-CoA + NADP+  (cytosol)
   Genes: TECR or TECRL
   Evidence: PMID 10970790, 10970790

6. MAR02484, EC 1.14.19.-
   (8Z,11Z,14Z,17Z)-eicosatetraenoyl-CoA + H+ + NADPH + O2 -> (5Z,8Z,11Z,14Z,17Z)-eicosapentaenoyl-CoA + 2 H2O + NADP+  (cytosol)
   Genes: FADS2 or FADS1 or FADS3 Closed in the default model.

7. MAR02486, EC 2.3.1.199
   (5Z,8Z,11Z,14Z,17Z)-eicosapentaenoyl-CoA + H+ + malonyl-CoA -> 3-oxo-docosa-7,10,13,16,19-all-cis-pentaenoyl-CoA + CO2 + CoA  (cytosol)
   Genes: ELOVL5 or ELOVL1 or ELOVL4 or ELOVL3 or ELOVL7 or ELOVL6 or ELOVL2
   Evidence: PMID 10970790, 10970790

8. MAR02489, EC 1.1.1.330
   3-oxo-docosa-7,10,13,16,19-all-cis-pentaenoyl-CoA + H+ + NADPH -> 3(S)-hydroxy-docosa-7,10,13,16,19-all-cis-pentaenoyl-CoA + NADP+  (cytosol)
   Genes: HSD17B12
   Evidence: PMID 10970790, 10970790

9. MAR02491, EC 4.2.1.134
   3(S)-hydroxy-docosa-7,10,13,16,19-all-cis-pentaenoyl-CoA -> 2-trans-7,10,13,16,19-all-cis-docosahexaenoyl-CoA + H2O  (cytosol)
   Genes: HACD3 or HIGD2A or HACD1 or HACD4 or HACD2
   Evidence: PMID 10970790, 10970790

10. MAR02493, EC 1.3.1.93
   2-trans-7,10,13,16,19-all-cis-docosahexaenoyl-CoA + H+ + NADPH -> (7Z,10Z,13Z,16Z,19Z)-docosapentaenoyl-CoA + NADP+  (cytosol)
   Genes: TECR or TECRL
   Evidence: PMID 10970790, 10970790

11. MAR02495
   (7Z,10Z,13Z,16Z,19Z)-docosapentaenoyl-CoA + H+ + NADPH + O2 -> (4Z,7Z,10Z,13Z,16Z,19Z)-docosahexaenoyl-CoA + 2 H2O + NADP+  (cytosol) Closed in the default model.

12. MAR02497, EC 2.3.1.199
   (7Z,10Z,13Z,16Z,19Z)-docosapentaenoyl-CoA + H+ + malonyl-CoA -> 3-oxo-tetracosa-9,12,15,18,21-all-cis-pentaenoyl-CoA + CO2 + CoA  (cytosol)
   Genes: ELOVL5 or ELOVL1 or ELOVL4 or ELOVL3 or ELOVL7 or ELOVL6 or ELOVL2
   Evidence: PMID 10970790, 10970790

13. MAR02499, EC 1.1.1.330
   3-oxo-tetracosa-9,12,15,18,21-all-cis-pentaenoyl-CoA + H+ + NADPH -> 3(S)-hydroxy-tetracosa-9,12,15,18,21-all-cis-pentaenoyl-CoA + NADP+  (cytosol)
   Genes: HSD17B12
   Evidence: PMID 10970790, 10970790

14. MAR02501, EC 4.2.1.134
   3(S)-hydroxy-tetracosa-9,12,15,18,21-all-cis-pentaenoyl-CoA -> 2-trans-9,12,15,18,21-all-cis-tetracosahexaenoyl-CoA + H2O  (cytosol)
   Genes: HACD3 or HIGD2A or HACD1 or HACD4 or HACD2
   Evidence: PMID 10970790, 10970790

15. MAR02503, EC 1.3.1.93
   2-trans-9,12,15,18,21-all-cis-tetracosahexaenoyl-CoA + H+ + NADPH -> (9Z,12Z,15Z,18Z,21Z)-tetracosapentaenoyl-CoA + NADP+  (cytosol)
   Genes: TECR or TECRL
   Evidence: PMID 10970790, 10970790

16. MAR02505, EC 1.14.19.3
   (9Z,12Z,15Z,18Z,21Z)-tetracosapentaenoyl-CoA + H+ + NADH + O2 -> (6Z,9Z,12Z,15Z,18Z,21Z)-tetracosahexaenoyl-CoA + 2 H2O + NAD+  (cytosol)
   Genes: FADS2 or FADS1 or FADS3 Closed in the default model.

17. MAR02515, EC 2.3.1.199
   (8Z,11Z,14Z,17Z)-eicosatetraenoyl-CoA + H+ + malonyl-CoA -> 3-oxo-docosa-10,13,16,19-all-cis-tetraenoyl-CoA + CO2 + CoA  (cytosol)
   Genes: ELOVL5 or ELOVL1 or ELOVL4 or ELOVL3 or ELOVL7 or ELOVL6 or ELOVL2
   Evidence: PMID 10970790, 10970790

18. MAR02516, EC 1.1.1.330
   3-oxo-docosa-10,13,16,19-all-cis-tetraenoyl-CoA + H+ + NADPH -> 3(S)-hydroxy-docosa-10,13,16,19-all-cis-tetraenoyl-CoA + NADP+  (cytosol)
   Genes: HSD17B12
   Evidence: PMID 10970790, 10970790

19. MAR02518, EC 4.2.1.134
   3(S)-hydroxy-docosa-10,13,16,19-all-cis-tetraenoyl-CoA -> H2O + trans,cis,cis,cis,cis-2,10,13,16,19-docosapentaenoyl-CoA  (cytosol)
   Genes: HACD3 or HIGD2A or HACD1 or HACD4 or HACD2
   Evidence: PMID 10970790, 10970790

20. MAR02520, EC 1.3.1.93
   H+ + NADPH + trans,cis,cis,cis,cis-2,10,13,16,19-docosapentaenoyl-CoA -> 10,13,16,19-docosatetraenoyl-CoA + NADP+  (cytosol)
   Genes: TECR or TECRL
   Evidence: PMID 10970790, 10970790

21. MAR02522, EC 2.3.1.199
   10,13,16,19-docosatetraenoyl-CoA + H+ + malonyl-CoA -> 3-oxo-tetracosa-12,15,18,21-all-cis-tetraenoyl-CoA + CO2 + CoA  (cytosol)
   Genes: ELOVL5 or ELOVL1 or ELOVL4 or ELOVL3 or ELOVL7 or ELOVL6 or ELOVL2
   Evidence: PMID 10970790, 10970790

22. MAR02524, EC 1.1.1.330
   3-oxo-tetracosa-12,15,18,21-all-cis-tetraenoyl-CoA + H+ + NADPH -> 3(S)-hydroxy-tetracosa-12,15,18,21-all-cis-tetraenoyl-CoA + NADP+  (cytosol)
   Genes: HSD17B12
   Evidence: PMID 10970790, 10970790

23. MAR02526, EC 4.2.1.134
   3(S)-hydroxy-tetracosa-12,15,18,21-all-cis-tetraenoyl-CoA -> H2O + trans,cis,cis,cis,cis-2,12,15,18,21-tetracosapentaenoyl-CoA  (cytosol)
   Genes: HACD3 or HIGD2A or HACD1 or HACD4 or HACD2
   Evidence: PMID 10970790, 10970790

24. MAR02528, EC 1.3.1.93
   H+ + NADPH + trans,cis,cis,cis,cis-2,12,15,18,21-tetracosapentaenoyl-CoA -> 12,15,18,21-tetracosatetraenoyl-CoA + NADP+  (cytosol)
   Genes: TECR or TECRL
   Evidence: PMID 10970790, 10970790

25. MAR02510, EC 1.3.3.6
   (6Z,9Z,12Z,15Z,18Z,21Z)-tetracosahexaenoyl-CoA + O2 -> delta2-THA-CoA + H2O2  (peroxisome)
   Genes: ACOX3 or ACOX1
   Evidence: PMID 11734209, 11734209

26. MAR02511, EC 4.2.1.17
   delta2-THA-CoA + H2O -> 3-hydroxy-THA-CoA  (peroxisome)
   Genes: HADHA and EHHADH and ECI1 and ECI2
   Evidence: PMID 11734209, 11734209

27. MAR02512, EC 1.1.1.35, 1.1.1.211
   3-hydroxy-THA-CoA + NAD+ -> 3-keto-THA-CoA + H+ + NADH  (peroxisome)
   Genes: ACAA1 and EHHADH and HSD17B4
   Evidence: PMID 11734209, 11734209

28. MAR02513, EC 2.3.1.16
   3-keto-THA-CoA + CoA -> (4Z,7Z,10Z,13Z,16Z,19Z)-docosahexaenoyl-CoA + acetyl-CoA  (peroxisome)
   Genes: ACAA1 and MYO5B
   Evidence: PMID 11734209, 11734209

29. MAR02530, EC 2.3.1.199
   H+ + linolenoyl-CoA + malonyl-CoA -> 3-oxoeicosa-cis,cis,cis-11,14,17-trienoyl-CoA + CO2 + CoA  (cytosol)
   Genes: ELOVL5 or ELOVL1 or ELOVL4 or ELOVL3 or ELOVL7 or ELOVL6 or ELOVL2
   Evidence: PMID 10970790, 10970790

30. MAR02533, EC 1.1.1.330
   3-oxoeicosa-cis,cis,cis-11,14,17-trienoyl-CoA + H+ + NADPH -> (3S)-hydroxy-eicosa-cis,cis,cis-11,14,17-trienoyl-CoA + NADP+  (cytosol)
   Genes: HSD17B12
   Evidence: PMID 10970790, 10970790

31. MAR02535, EC 4.2.1.134
   (3S)-hydroxy-eicosa-cis,cis,cis-11,14,17-trienoyl-CoA -> H2O + trans,cis,cis,cis-2,11,14,17-eicosatetraenoyl-CoA  (cytosol)
   Genes: HACD3 or HIGD2A or HACD1 or HACD4 or HACD2
   Evidence: PMID 10970790, 10970790

32. MAR02537, EC 1.3.1.93
   H+ + NADPH + trans,cis,cis,cis-2,11,14,17-eicosatetraenoyl-CoA -> (11Z,14Z,17Z)-eicosatrienoyl-CoA + NADP+  (cytosol)
   Genes: TECR or TECRL
   Evidence: PMID 10970790, 10970790

33. MAR02540, EC 2.3.1.199
   (11Z,14Z,17Z)-eicosatrienoyl-CoA + H+ + malonyl-CoA -> 3-oxo-docosa-13,16,19-all-cis-trienoyl-CoA + CO2 + CoA  (cytosol)
   Genes: ELOVL5 or ELOVL1 or ELOVL4 or ELOVL3 or ELOVL7 or ELOVL6 or ELOVL2
   Evidence: PMID 10970790, 10970790

34. MAR02541, EC 1.1.1.330
   3-oxo-docosa-13,16,19-all-cis-trienoyl-CoA + H+ + NADPH -> 3(S)-hydroxy-docosa-13,16,19-all-cis-trienoyl-CoA + NADP+  (cytosol)
   Genes: HSD17B12
   Evidence: PMID 10970790, 10970790

35. MAR02542, EC 4.2.1.134
   3(S)-hydroxy-docosa-13,16,19-all-cis-trienoyl-CoA -> H2O + trans,cis,cis,cis-2,13,16,19-docosatetraenoyl-CoA  (cytosol)
   Genes: HACD3 or HIGD2A or HACD1 or HACD4 or HACD2
   Evidence: PMID 10970790, 10970790

36. MAR02543, EC 1.3.1.93
   H+ + NADPH + trans,cis,cis,cis-2,13,16,19-docosatetraenoyl-CoA -> 13,16,19-docosatrienoyl-CoA + NADP+  (cytosol)
   Genes: TECR or TECRL
   Evidence: PMID 10970790, 10970790

37. MAR02544, EC 1.13.11.34
   EPA + O2 -> 5(S)-HpEPE  (cytosol)
   Genes: ALOX5
   Evidence: PMID 10617998

38. MAR02545
   5(S)-HEPE + H2O <-> 5(S)-HpEPE + 2 H+  (cytosol)
   Evidence: PMID 6330066

39. MAR02549
   5(S)-HpEPE <-> H2O + leukotriene A5  (cytosol)
   Evidence: PMID 8847485

40. MAR02550
   H2O + leukotriene A5 -> 5,12-dihydroxy-(6E)-LTB5  (cytosol)
   Evidence: PMID 8847485

41. MAR02551, EC 3.3.2.6
   H2O + leukotriene A5 <-> leukotriene B5  (cytosol)
   Genes: LTA4H
   Evidence: PMID 6330066, 6096400

42. MAR02553, EC 1.14.13.30
   H+ + leukotriene B5 + NADPH + O2 -> 20-hydroxy-LTB5 + H2O + NADP+  (cytosol)
   Genes: CYP4F11 or CYP4F22 or CYP4F2 or CYP4F8 or CYP4F3
   Evidence: PMID 8847485

43. MAR02552, EC 4.4.1.20
   GSH + leukotriene A5 <-> leukotriene C5  (cytosol)
   Genes: LTC4S
   Evidence: PMID 6096400, 6330066

44. MAR02556, EC 2.3.2.2
   H2O + leukotriene C5 <-> glutamate + leukotriene D5  (cytosol)
   Genes: GGT5 or GGT1 or GGTLC2 or GGT7 or GGT2P or GGT6 or GGTLC3
   Evidence: PMID 6096400, 6330066

45. MAR02546, EC 1.1.1.184
   5(S)-HEPE + NADP+ <-> 5-oxo-EPE + H+ + NADPH  (cytosol)
   Genes: DHRS4 or CBR1 or CBR3
   Evidence: PMID 8847485

46. MAR02548, EC 1.1.1.184
   5(S)-HEPE + NADP+ <-> 5-oxo-EPE + H+ + NADPH  (peroxisome)
   Genes: DHRS4 or CBR1 or CBR3
   Evidence: PMID 8847485

47. MAR02555, EC 1.14.13.30
   H+ + leukotriene B5 + NADPH + O2 -> 20-hydroxy-LTB5 + H2O + NADP+  (endoplasmic reticulum)
   Genes: CYP4F11 or CYP4F22 or CYP4F2 or CYP4F8 or CYP4F3
   Evidence: PMID 8847485

48. MAR02557, EC 1.14.99.1
   EPA + O2 -> 15(R)-HpEPE  (cytosol)
   Genes: PTGS2 or PTGS1
   Evidence: PMID 11034610

49. MAR02558
   15(R)-HpEPE -> 15(S)-HpEPE  (cytosol) Closed in the default model.

50. MAR02560
   15(R)-HEPE + H2O <-> 15(R)-HpEPE + 2 H+  (cytosol)

51. MAR02559
   15(S)-HEPE + H2O -> 15(S)-HpEPE + 2 H+  (cytosol)
   Evidence: PMID 11034610 Closed in the default model.

52. MAR02561, EC 1.13.11.34
   15(R)-HEPE + O2 -> 5(S),6(S)-epoxy-15(R)-HEPE + H2O  (cytosol)
   Genes: ALOX5

53. MAR02562, EC 3.3.2.9, 3.3.2.10
   5(S),6(S)-epoxy-15(R)-HEPE + H2O -> 15-epi-lipoxin B5  (cytosol)
   Genes: EPHX2 or EPHX1
   Evidence: PMID 11034610

54. MAR02563, EC 3.3.2.9, 3.3.2.10
   5(S),6(S)-epoxy-15(R)-HEPE + H2O -> 15-epi-lipoxin A5  (cytosol)
   Genes: EPHX2 or EPHX1
   Evidence: PMID 11034610

55. MAR02565, EC 1.13.11.34
   EPA + O2 -> 5(S)-HpEPE  (nucleus)
   Genes: ALOX5
   Evidence: PMID 10617998

56. MAR02566, EC 1.14.99.1
   EPA + O2 -> 15(R)-HpEPE  (nucleus)
   Genes: PTGS2 or PTGS1
   Evidence: PMID 11034610

57. MAR02567
   15(R)-HEPE + H2O <-> 15(R)-HpEPE + 2 H+  (nucleus)

58. MAR02568, EC 1.13.11.34
   15(R)-HEPE + O2 -> 5(S),6(S)-epoxy-15(R)-HEPE + H2O  (nucleus)
   Genes: ALOX5
   Evidence: PMID 11034610

59. MAR02570, EC 1.14.99.1
   EPA + O2 -> 15(R)-HpEPE  (endoplasmic reticulum)
   Genes: PTGS2 or PTGS1
   Evidence: PMID 11034610

60. MAR02571
   15(R)-HEPE + H2O <-> 15(R)-HpEPE + 2 H+  (endoplasmic reticulum)

61. MAR02572, EC 1.13.11.34
   15(R)-HEPE + O2 -> 5(S),6(S)-epoxy-15(R)-HEPE + H2O  (endoplasmic reticulum)
   Genes: ALOX5
   Evidence: PMID 11034610

62. MAR02573, EC 3.3.2.9, 3.3.2.10
   5(S),6(S)-epoxy-15(R)-HEPE + H2O -> 15-epi-lipoxin A5  (endoplasmic reticulum)
   Genes: EPHX2 or EPHX1
   Evidence: PMID 11034610

63. MAR02574, EC 3.3.2.9, 3.3.2.10
   5(S),6(S)-epoxy-15(R)-HEPE + H2O -> 15-epi-lipoxin B5  (endoplasmic reticulum)
   Genes: EPHX2 or EPHX1
   Evidence: PMID 11034610

64. MAR02576, EC 1.14.99.1
   EPA + O2 -> 15(R)-HpEPE  (peroxisome)
   Genes: PTGS2 or PTGS1
   Evidence: PMID 11034610

65. MAR02577
   15(R)-HEPE + H2O <-> 15(R)-HpEPE + 2 H+  (peroxisome)

66. MAR02578, EC 1.13.11.34
   15(R)-HEPE + O2 -> 5(S),6(S)-epoxy-15(R)-HEPE + H2O  (peroxisome)
   Genes: ALOX5

67. MAR02579, EC 3.3.2.9, 3.3.2.10
   5(S),6(S)-epoxy-15(R)-HEPE + H2O -> 15-epi-lipoxin A5  (peroxisome)
   Genes: EPHX2 or EPHX1
   Evidence: PMID 11034610

68. MAR02580, EC 3.3.2.9, 3.3.2.10
   5(S),6(S)-epoxy-15(R)-HEPE + H2O -> 15-epi-lipoxin B5  (peroxisome)
   Genes: EPHX2 or EPHX1
   Evidence: PMID 11034610

69. MAR02581, EC 1.14.99.1
   EPA + H+ + NADPH + 2 O2 -> H2O + NADP+ + PGH3  (cytosol)
   Genes: PTGS2 or PTGS1 or TBCB

70. MAR02583, EC 5.3.99.3
   PGH3 <-> prostaglandin E3  (cytosol)
   Genes: PTGES3 or PTGES2 or PTGES
   Evidence: PMID 12234478

71. MAR02582, EC 1.14.99.1
   EPA + H+ + NADPH + 2 O2 -> H2O + NADP+ + PGH3  (nucleus)
   Genes: PTGS2 or PTGS1 or TBCB

72. MAR02584, EC 5.3.99.3
   PGH3 <-> prostaglandin E3  (nucleus)
   Genes: PTGES3 or PTGES2 or PTGES
   Evidence: PMID 12234478

73. MAR02586, EC 1.13.11.34
   (18R)-HEPE + O2 -> 5,6-epoxy,(18R)-HEPE + H2O  (cytosol)
   Genes: ALOX5

74. MAR02587
   5,12,18R-TriHEPE <-> 5,6-epoxy,(18R)-HEPE + H2O  (cytosol)
   Evidence: PMID 11034610

75. MAR02588, EC 1.13.11.34
   (18R)-hydroxy-(5Z,8Z,11Z,14Z,16E)-eicosapentaenoic acid + O2 <-> 5,6-epoxy,(18R)-HEPE + H2O  (cytosol)
   Genes: ALOX5
   Evidence: PMID 11034610

Genes: FADS2, FADS1, FADS3, ELOVL5, ELOVL1, ELOVL4, ELOVL3, ELOVL7, ELOVL6, ELOVL2, HSD17B12, HACD3, HIGD2A, HACD1, HACD4, HACD2, TECR, TECRL, ACOX3, ACOX1, HADHA, EHHADH, ECI1, ECI2, ACAA1, HSD17B4, MYO5B, ALOX5, DHRS4, CBR1, CBR3, LTA4H, LTC4S, CYP4F11, CYP4F22, CYP4F2, CYP4F8, CYP4F3, GGT5, GGT1, GGTLC2, GGT7, GGT2P, GGT6, GGTLC3, PTGS2, PTGS1, EPHX2, EPHX1, TBCB, PTGES3, PTGES2, PTGES